AGORA 1.03 Streptococcus gallolyticus subsp. gallolyticus ATCC 43143: Pyrimidine catabolism
Organism: Streptococcus gallolyticus subsp. gallolyticus ATCC 43143
7 reactions and 6 genes.

1. Cytidine Deaminase, EC 3.5.4.5
   Cytidine + Water + proton -> Ammonium + Uridine  (cytosol)
   Genes: g.3836.peg.1191

2. Pyrimidine-Nucleoside Phosphorylase (Uracil), EC 2.4.2.2, 2.4.2.3
   hydrogenphosphate + Uridine <-> alpha-D-Ribose 1-phosphate + uracil  (cytosol)
   Genes: g.3836.peg.1971

3. DCMP Deaminase, EC 3.5.4.12
   dCMP + Water + proton <-> dUMP + Ammonium  (cytosol)
   Genes: g.3836.peg.116

4. Deoxycytidine Deaminase, EC 3.5.4.5
   Deoxycytidine + Water + proton -> Deoxyuridine + Ammonium  (cytosol)
   Genes: g.3836.peg.1191

5. DUTP Diphosphatase, EC 3.6.1.-, 3.6.1.23, 3.6.1.9
   dUTP + Water -> dUMP + proton + Diphosphate  (cytosol)
   Genes: g.3836.peg.1936 or g.3836.peg.1439

6. 5, 6-Dihydrouracil:NAD+ Oxidoreductase
   5,6-dihydrouracil + Nicotinamide adenine dinucleotide -> proton + Nicotinamide adenine dinucleotide - reduced + uracil  (cytosol)
   Genes: g.3836.peg.900

7. 5, 6-Dihydrothymine:NAD+ Oxidoreductase, EC 1.3.1.1
   proton + Nicotinamide adenine dinucleotide - reduced + Thymine -> 5,6-dihydrothymine + Nicotinamide adenine dinucleotide  (cytosol)
   Genes: g.3836.peg.900

Genes: g.3836.peg.1191, g.3836.peg.116, g.3836.peg.1936, g.3836.peg.1439, g.3836.peg.1971, g.3836.peg.900